MetaCyc:seleno-amino acid biosynthesis (plants) in Arabidopsis thaliana
Subsystem of Model Exported from COBRA Toolbox (emilpaulitz/PCM), a genome-scale metabolic model of Arabidopsis thaliana. It holds 3 reactions and 10 genes.

1. acetyl-CoA:L-serine O-acetyltransferase, EC 2.3.1.30
   [FA0705] CoA 2:0 [Acetyl coenzyme A] + Serine -> Coenzyme A + O-Acetyl-L-serine  (chloroplast)
   Genes: LOC125185501 or LOC125212543

2. O3-Acetyl-L-serine acetate-lyase (adding hydrogen sulfide), EC 2.5.1.47
   O-Acetyl-L-serine + Hydrogen selenide -> Acetate + H+, proton + L-Selenocysteine  (chloroplast)
   Genes: LOC125201426 or LOC125222370 or LOC125222839 or lcl_NC_062968.1_prot_XP_047980881.1_2728 or lcl_NC_062968.1_prot_XP_047980882.1_2729 or lcl_NC_062968.1_prot_XP_047981635.1_6172 or lcl_NC_062968.1_prot_XP_047981636.1_6173

3. selenocystathionine L-homocysteine-lyase (deaminating), EC 4.4.1.13
   H2O, water + L-Selenocystathionine -> Ammonia + Pyruvate + Selenohomocysteine  (chloroplast)
   Genes: CBL [At3g57050]

Genes: LOC125185501, LOC125212543, LOC125201426, LOC125222370, LOC125222839, lcl_NC_062968.1_prot_XP_047980881.1_2728, lcl_NC_062968.1_prot_XP_047980882.1_2729, lcl_NC_062968.1_prot_XP_047981635.1_6172, lcl_NC_062968.1_prot_XP_047981636.1_6173, CBL